Monoterpenoid biosynthesis in Prevotella bivia DSM 20514
Subsystem of 868129.3 (emmamglass/ProbioticsAndWomensHealth), a genome-scale metabolic model of Prevotella bivia DSM 20514. It holds 4 reactions and 1 gene.
The model file names no subsystems; reactions are grouped by the subsystem or pathway that their identifiers have in BiGG, VMH, KEGG or MetaCyc, so a group may be only a fragment of its pathway.

1. (-)-Limonene,NADPH:oxygen oxidoreductase (6-hydroxylating), EC 1.14.13.48
   Limonene + NADPH + O2 + H+ -> (-)-trans-Carveol + H2O + NADP  (cytosol)
   Genes: ag:AAC25032

2. Carveol Dehydrogenase, EC 1.1.1.243
   NADP + (-)-trans-Carveol <-> Carvol + NADPH + H+  (cytosol)
   Genes: ag:AAC25032

3. (-)-Limonene,NADPH:oxygen oxidoreductase (7-hydroxylating), EC 1.14.13.49
   NADPH + O2 + H+ + Limonene -> Perillyl alcohol + H2O + NADP  (cytosol)
   Genes: ag:AAC25032

4. Geranyl-Diphosphate Diphosphate-Lyase [Cyclizing, (-)-Endo-Fenchol-Forming], EC 4.2.3.10
   H2O + Geranyldiphosphate <-> Fenchyl alcohol + PPi + H+  (cytosol)